One subsystem of ecModel_batch (SysBioChalmers/EnzymeConstrained_humanModels), a genome-scale metabolic model of Homo sapiens: 11 reactions and 6 genes.

1. HMR_5151
   1827 ATP + 13 glycyl-tRNA(gly) + 1828 H2O + 63 L-alanyl-tRNA(ala) + 27 L-arginyl-tRNA(arg) + 17 L-asparaginyl-tRNA(asn) + 36 L-aspartyl-tRNA(asp) + 35 L-cysteinyl-tRNA(cys) + 20 L-glutaminyl-tRNA(gln) + 62 L-glutamyl-tRNA(glu) + 16 L-histidyl-tRNA(his) + 9 L-isoleucyl-tRNA(ile) + 64 L-leucyl-tRNA(leu) + 60 L-lysyl-tRNA(lys) + 7 L-methionyl-tRNA(met) + 35 L-phenylalanyl-tRNA(phe) + 24 L-prolyl-tRNA(pro) + 28 L-seryl-tRNA(ser) + 29 L-threonyl-tRNA(thr) + 2 L-tryptophanyl-tRNA(trp) + 19 L-tyrosyl-tRNA(tyr) + 43 L-valyl-tRNA(val) => 1827 ADP + albumin + 2425 H+ + 1827 Pi + 63 tRNA(ala) + 27 tRNA(arg) + 17 tRNA(asn) + 36 tRNA(asp) + 35 tRNA(cys) + 20 tRNA(gln) + 62 tRNA(glu) + 13 tRNA(gly) + 16 tRNA(his) + 9 tRNA(ile) + 64 tRNA(leu) + 60 tRNA(lys) + 7 tRNA(met) + 35 tRNA(phe) + 24 tRNA(pro) + 28 tRNA(ser) + 29 tRNA(thr) + 2 tRNA(trp) + 19 tRNA(tyr) + 43 tRNA(val)  (cytosol)
   Genes: ALB

2. HMR_5153
   1254 ATP + 24 glycyl-tRNA(gly) + 1255 H2O + 26 L-alanyl-tRNA(ala) + 7 L-arginyl-tRNA(arg) + 19 L-asparaginyl-tRNA(asn) + 24 L-aspartyl-tRNA(asp) + 3 L-cysteinyl-tRNA(cys) + 18 L-glutaminyl-tRNA(gln) + 32 L-glutamyl-tRNA(glu) + 13 L-histidyl-tRNA(his) + 20 L-isoleucyl-tRNA(ile) + 51 L-leucyl-tRNA(leu) + 34 L-lysyl-tRNA(lys) + 10 L-methionyl-tRNA(met) + 27 L-phenylalanyl-tRNA(phe) + 19 L-prolyl-tRNA(pro) + 25 L-seryl-tRNA(ser) + 30 L-threonyl-tRNA(thr) + 3 L-tryptophanyl-tRNA(trp) + 6 L-tyrosyl-tRNA(tyr) + 27 L-valyl-tRNA(val) => 1254 ADP + antitrypsin + 1657 H+ + 1254 Pi + 26 tRNA(ala) + 7 tRNA(arg) + 19 tRNA(asn) + 24 tRNA(asp) + 3 tRNA(cys) + 18 tRNA(gln) + 32 tRNA(glu) + 24 tRNA(gly) + 13 tRNA(his) + 20 tRNA(ile) + 51 tRNA(leu) + 34 tRNA(lys) + 10 tRNA(met) + 27 tRNA(phe) + 19 tRNA(pro) + 25 tRNA(ser) + 30 tRNA(thr) + 3 tRNA(trp) + 6 tRNA(tyr) + 27 tRNA(val)  (cytosol)
   Genes: SERPINA1

3. HMR_5155
   372 ATP + 6 glycyl-tRNA(gly) + 373 H2O + 11 L-alanyl-tRNA(ala) + 9 L-arginyl-tRNA(arg) + L-asparaginyl-tRNA(asn) + 8 L-aspartyl-tRNA(asp) + 2 L-cysteinyl-tRNA(cys) + 7 L-glutaminyl-tRNA(gln) + 5 L-glutamyl-tRNA(glu) + L-histidyl-tRNA(his) + 4 L-isoleucyl-tRNA(ile) + 20 L-leucyl-tRNA(leu) + 4 L-lysyl-tRNA(lys) + 5 L-methionyl-tRNA(met) + 3 L-phenylalanyl-tRNA(phe) + 9 L-prolyl-tRNA(pro) + 8 L-seryl-tRNA(ser) + 6 L-threonyl-tRNA(thr) + 4 L-tyrosyl-tRNA(tyr) + 11 L-valyl-tRNA(val) => 372 ADP + apo-[ACP] + 496 H+ + 372 Pi + 11 tRNA(ala) + 9 tRNA(arg) + tRNA(asn) + 8 tRNA(asp) + 2 tRNA(cys) + 7 tRNA(gln) + 5 tRNA(glu) + 6 tRNA(gly) + tRNA(his) + 4 tRNA(ile) + 20 tRNA(leu) + 4 tRNA(lys) + 5 tRNA(met) + 3 tRNA(phe) + 9 tRNA(pro) + 8 tRNA(ser) + 6 tRNA(thr) + 4 tRNA(tyr) + 11 tRNA(val)  (cytosol)

4. HMR_5156
   261 ATP + 3 glycyl-tRNA(gly) + 262 H2O + 3 L-alanyl-tRNA(ala) + L-arginyl-tRNA(arg) + L-asparaginyl-tRNA(asn) + 13 L-aspartyl-tRNA(asp) + L-cysteinyl-tRNA(cys) + 3 L-glutaminyl-tRNA(gln) + 9 L-glutamyl-tRNA(glu) + L-histidyl-tRNA(his) + 8 L-isoleucyl-tRNA(ile) + 10 L-leucyl-tRNA(leu) + 7 L-lysyl-tRNA(lys) + 5 L-methionyl-tRNA(met) + 3 L-phenylalanyl-tRNA(phe) + 5 L-prolyl-tRNA(pro) + 3 L-seryl-tRNA(ser) + L-threonyl-tRNA(thr) + 4 L-tyrosyl-tRNA(tyr) + 6 L-valyl-tRNA(val) => 261 ADP + 334 H+ + mitoApo-[ACP] + 261 Pi + 3 tRNA(ala) + tRNA(arg) + tRNA(asn) + 13 tRNA(asp) + tRNA(cys) + 3 tRNA(gln) + 9 tRNA(glu) + 3 tRNA(gly) + tRNA(his) + 8 tRNA(ile) + 10 tRNA(leu) + 7 tRNA(lys) + 5 tRNA(met) + 3 tRNA(phe) + 5 tRNA(pro) + 3 tRNA(ser) + tRNA(thr) + 4 tRNA(tyr) + 6 tRNA(val)  (cytosol)

5. HMR_5157
   249 ATP + 3 glycyl-tRNA(gly) + 250 H2O + 5 L-alanyl-tRNA(ala) + 4 L-arginyl-tRNA(arg) + L-asparaginyl-tRNA(asn) + 4 L-aspartyl-tRNA(asp) + 3 L-glutaminyl-tRNA(gln) + 8 L-glutamyl-tRNA(glu) + 4 L-isoleucyl-tRNA(ile) + 12 L-leucyl-tRNA(leu) + 9 L-lysyl-tRNA(lys) + 2 L-methionyl-tRNA(met) + 4 L-phenylalanyl-tRNA(phe) + 4 L-prolyl-tRNA(pro) + 9 L-seryl-tRNA(ser) + 3 L-threonyl-tRNA(thr) + L-tryptophanyl-tRNA(trp) + 7 L-valyl-tRNA(val) => 249 ADP + apoC1 + 333 H+ + 249 Pi + 5 tRNA(ala) + 4 tRNA(arg) + tRNA(asn) + 4 tRNA(asp) + 3 tRNA(gln) + 8 tRNA(glu) + 3 tRNA(gly) + 4 tRNA(ile) + 12 tRNA(leu) + 9 tRNA(lys) + 2 tRNA(met) + 4 tRNA(phe) + 4 tRNA(pro) + 9 tRNA(ser) + 3 tRNA(thr) + tRNA(trp) + 7 tRNA(val)  (cytosol)
   Genes: APOC1

6. HMR_5164
   2094 ATP + 52 glycyl-tRNA(gly) + 2095 H2O + 61 L-alanyl-tRNA(ala) + 27 L-arginyl-tRNA(arg) + 34 L-asparaginyl-tRNA(asn) + 45 L-aspartyl-tRNA(asp) + 40 L-cysteinyl-tRNA(cys) + 17 L-glutaminyl-tRNA(gln) + 42 L-glutamyl-tRNA(glu) + 19 L-histidyl-tRNA(his) + 15 L-isoleucyl-tRNA(ile) + 65 L-leucyl-tRNA(leu) + 58 L-lysyl-tRNA(lys) + 10 L-methionyl-tRNA(met) + 28 L-phenylalanyl-tRNA(phe) + 32 L-prolyl-tRNA(pro) + 41 L-seryl-tRNA(ser) + 30 L-threonyl-tRNA(thr) + 8 L-tryptophanyl-tRNA(trp) + 26 L-tyrosyl-tRNA(tyr) + 48 L-valyl-tRNA(val) => m00186c + 2094 ADP + 2790 H+ + 2094 Pi + 61 tRNA(ala) + 27 tRNA(arg) + 34 tRNA(asn) + 45 tRNA(asp) + 40 tRNA(cys) + 17 tRNA(gln) + 42 tRNA(glu) + 52 tRNA(gly) + 19 tRNA(his) + 15 tRNA(ile) + 65 tRNA(leu) + 58 tRNA(lys) + 10 tRNA(met) + 28 tRNA(phe) + 32 tRNA(pro) + 41 tRNA(ser) + 30 tRNA(thr) + 8 tRNA(trp) + 26 tRNA(tyr) + 48 tRNA(val)  (cytosol)
   Genes: TFRC

7. HMR_5165
   951 ATP + 18 glycyl-tRNA(gly) + 952 H2O + 39 L-alanyl-tRNA(ala) + 34 L-arginyl-tRNA(arg) + L-asparaginyl-tRNA(asn) + 11 L-aspartyl-tRNA(asp) + 2 L-cysteinyl-tRNA(cys) + 32 L-glutaminyl-tRNA(gln) + 40 L-glutamyl-tRNA(glu) + 2 L-histidyl-tRNA(his) + 2 L-isoleucyl-tRNA(ile) + 41 L-leucyl-tRNA(leu) + 13 L-lysyl-tRNA(lys) + 8 L-methionyl-tRNA(met) + 4 L-phenylalanyl-tRNA(phe) + 8 L-prolyl-tRNA(pro) + 14 L-seryl-tRNA(ser) + 12 L-threonyl-tRNA(thr) + 8 L-tryptophanyl-tRNA(trp) + 4 L-tyrosyl-tRNA(tyr) + 24 L-valyl-tRNA(val) => 951 ADP + apoE + 1264 H+ + 951 Pi + 39 tRNA(ala) + 34 tRNA(arg) + tRNA(asn) + 11 tRNA(asp) + 2 tRNA(cys) + 32 tRNA(gln) + 40 tRNA(glu) + 18 tRNA(gly) + 2 tRNA(his) + 2 tRNA(ile) + 41 tRNA(leu) + 13 tRNA(lys) + 8 tRNA(met) + 4 tRNA(phe) + 8 tRNA(pro) + 14 tRNA(ser) + 12 tRNA(thr) + 8 tRNA(trp) + 4 tRNA(tyr) + 24 tRNA(val)  (cytosol)
   Genes: APOE

8. HMR_5169
   855 ATP + 21 glycyl-tRNA(gly) + 856 H2O + 21 L-alanyl-tRNA(ala) + 20 L-arginyl-tRNA(arg) + 11 L-asparaginyl-tRNA(asn) + 10 L-aspartyl-tRNA(asp) + 5 L-cysteinyl-tRNA(cys) + 17 L-glutaminyl-tRNA(gln) + 22 L-glutamyl-tRNA(glu) + 6 L-histidyl-tRNA(his) + 10 L-isoleucyl-tRNA(ile) + 31 L-leucyl-tRNA(leu) + 19 L-lysyl-tRNA(lys) + 12 L-methionyl-tRNA(met) + 6 L-phenylalanyl-tRNA(phe) + 12 L-prolyl-tRNA(pro) + 20 L-seryl-tRNA(ser) + 12 L-threonyl-tRNA(thr) + 5 L-tryptophanyl-tRNA(trp) + 4 L-tyrosyl-tRNA(tyr) + 21 L-valyl-tRNA(val) => 855 ADP + 1147 H+ + 855 Pi + STAR + 21 tRNA(ala) + 20 tRNA(arg) + 11 tRNA(asn) + 10 tRNA(asp) + 5 tRNA(cys) + 17 tRNA(gln) + 22 tRNA(glu) + 21 tRNA(gly) + 6 tRNA(his) + 10 tRNA(ile) + 31 tRNA(leu) + 19 tRNA(lys) + 12 tRNA(met) + 6 tRNA(phe) + 12 tRNA(pro) + 20 tRNA(ser) + 12 tRNA(thr) + 5 tRNA(trp) + 4 tRNA(tyr) + 21 tRNA(val)  (cytosol)

9. HMR_5170
   579 ATP + 13 glycyl-tRNA(gly) + 580 H2O + 10 L-alanyl-tRNA(ala) + 4 L-arginyl-tRNA(arg) + 3 L-asparaginyl-tRNA(asn) + 9 L-aspartyl-tRNA(asp) + 8 L-cysteinyl-tRNA(cys) + 4 L-glutaminyl-tRNA(gln) + 11 L-glutamyl-tRNA(glu) + 3 L-histidyl-tRNA(his) + 12 L-isoleucyl-tRNA(ile) + 28 L-leucyl-tRNA(leu) + 11 L-lysyl-tRNA(lys) + 4 L-methionyl-tRNA(met) + 5 L-phenylalanyl-tRNA(phe) + 19 L-prolyl-tRNA(pro) + 20 L-seryl-tRNA(ser) + 10 L-threonyl-tRNA(thr) + 3 L-tryptophanyl-tRNA(trp) + 4 L-tyrosyl-tRNA(tyr) + 12 L-valyl-tRNA(val) => 579 ADP + GM2A + 767 H+ + 579 Pi + 10 tRNA(ala) + 4 tRNA(arg) + 3 tRNA(asn) + 9 tRNA(asp) + 8 tRNA(cys) + 4 tRNA(gln) + 11 tRNA(glu) + 13 tRNA(gly) + 3 tRNA(his) + 12 tRNA(ile) + 28 tRNA(leu) + 11 tRNA(lys) + 4 tRNA(met) + 5 tRNA(phe) + 19 tRNA(pro) + 20 tRNA(ser) + 10 tRNA(thr) + 3 tRNA(trp) + 4 tRNA(tyr) + 12 tRNA(val)  (cytosol)

10. PROTEIN BS
   0.6 alanine + 0.377 arginine + 0.2881 asparagine + 0.359 aspartate + 0.145 cysteine + 0.386 glutamate + 0.322 glutamine + 0.538 glycine + 0.143 histidine + 0.324 isoleucine + 0.564 leucine + 0.57 lysine + 0.138 methionine + 0.219 phenylalanine + 0.313 proline + 0.43 serine + 0.386 threonine + 0.044 tryptophan + 0.182 tyrosine + 0.416 valine => [protein]  (cytosol)

11. (No1)
   801 ATP [cytosol] + 11 glycyl-tRNA(gly) [cytosol] + 802 H2O [cytosol] + 23 L-alanyl-tRNA(ala) [cytosol] + 17 L-arginyl-tRNA(arg) [cytosol] + 5 L-asparaginyl-tRNA(asn) [cytosol] + 16 L-aspartyl-tRNA(asp) [cytosol] + 19 L-glutaminyl-tRNA(gln) [cytosol] + 30 L-glutamyl-tRNA(glu) [cytosol] + 6 L-histidyl-tRNA(his) [cytosol] + 41 L-leucyl-tRNA(leu) [cytosol] + 22 L-lysyl-tRNA(lys) [cytosol] + 4 L-methionyl-tRNA(met) [cytosol] + 8 L-phenylalanyl-tRNA(phe) [cytosol] + 10 L-prolyl-tRNA(pro) [cytosol] + 16 L-seryl-tRNA(ser) [cytosol] + 12 L-threonyl-tRNA(thr) [cytosol] + 5 L-tryptophanyl-tRNA(trp) [cytosol] + 7 L-tyrosyl-tRNA(tyr) [cytosol] + 15 L-valyl-tRNA(val) [cytosol] + 0.049603 prot_P13497 [extracellular] => 801 ADP [cytosol] + apoA1 [cytosol] + 1061 H+ [cytosol] + 801 Pi [cytosol] + 23 tRNA(ala) [cytosol] + 17 tRNA(arg) [cytosol] + 5 tRNA(asn) [cytosol] + 16 tRNA(asp) [cytosol] + 19 tRNA(gln) [cytosol] + 30 tRNA(glu) [cytosol] + 11 tRNA(gly) [cytosol] + 6 tRNA(his) [cytosol] + 41 tRNA(leu) [cytosol] + 22 tRNA(lys) [cytosol] + 4 tRNA(met) [cytosol] + 8 tRNA(phe) [cytosol] + 10 tRNA(pro) [cytosol] + 16 tRNA(ser) [cytosol] + 12 tRNA(thr) [cytosol] + 5 tRNA(trp) [cytosol] + 7 tRNA(tyr) [cytosol] + 15 tRNA(val) [cytosol]
   Genes: BMP1

Genes: ALB, SERPINA1, APOC1, TFRC, APOE, BMP1

Subsystem: Protein assembly